# Isoquinoline alkaloid biosynthesis - Acinetobacter sp. C32I
KEGG pathway accx00950
Organism: Acinetobacter sp. C32I
The steps and any description are KEGG's general ones. This genome's genes are matched to them by orthology.
Only part of this genome's gene assignments is listed here.
Class: Metabolism > Biosynthesis of other secondary metabolites

Reactions:
* Dopamine => 3,4-Dihydroxyphenylacetaldehyde. Dopamine + H2O + Oxygen <=> 3,4-Dihydroxyphenylacetaldehyde + Ammonia + Hydrogen peroxide (R04300, EC 1.4.3.21). Catalysed by primary-amine oxidase: tynA (NDN13_09005).
